GCA_000010425.1 (dienerlab/2026_strain_course): Reactions with no subsystem (part 3 of 3)
Organism: an organism or community that the file does not name
367 reactions and 59 genes.

244. (S)-3-methyl-2-oxopentanoate:NAD+ 2-oxidoreductase (CoA-methylbutanoylating) (rxn02269_c0), EC 1.2.1.25
   NAD + CoA + 3MOP → CO2 + NADH + 2-Methylbutyryl-CoA  (cytosol)
   MetaNetX MNXR102174

245. b-ketoacyl synthetase (Anteiso-C17:0) (rxn05276_c0)
   17 H+ + 12 NADPH + 6 Malonyl-CoA + 2-Methylbutyryl-CoA → 5 H2O + 6 CO2 + 12 NADP + 7 CoA + fa12  (cytosol)

246. sulfate-transporting ATPase (rxn05153_c0), EC 3.6.3.25
   H2O [cytosol] + ATP [cytosol] + Sulfate [extracellular space] → Phosphate [cytosol] + H+ [cytosol] + ADP [cytosol] + Sulfate [cytosol]
   MetaNetX MNXR104655

247. Riboflavin permease (rxn05224_c0)
   Riboflavin [extracellular space] ⇌ Riboflavin [cytosol]

248. ATP:riboflavin 5'-phosphotransferase (rxn00392_c0), EC 2.7.1.26
   ATP + Riboflavin → H+ + ADP + FMN  (cytosol)
   KEGG R00549; MetaNetX MNXR103429

249. ATP:FMN adenylyltransferase (rxn00122_c0), EC 2.7.7.2
   ATP + FMN ⇌ PPi + FAD  (cytosol)
   KEGG R00161; MetaNetX MNXR95501

250. Pantothenate reversible transport via proton symport (rxn05308_c0)
   H+ [extracellular space] + PAN [extracellular space] ⇌ H+ [cytosol] + PAN [cytosol]

251. chorismate transport in/out via proton symport (rxn05519_c0)
   H+ [extracellular space] + Chorismate [extracellular space] ⇌ H+ [cytosol] + Chorismate [cytosol]

252. Chorismate hydroxymutase (rxn01258_c0), EC 5.4.4.2, 5.4.99.6
   Chorismate ⇌ Isochorismate  (cytosol)
   KEGG R01717; MetaNetX MNXR100784

253. Chorismate pyruvatemutase (rxn01256_c0), EC 5.4.99.5
   Chorismate → Prephenate  (cytosol)
   KEGG R01715; MetaNetX MNXR96708

254. prephenate hydro-lyase (decarboxylating; phenylpyruvate-forming) (rxn01000_c0), EC 4.2.1.51
   H+ + Prephenate → H2O + CO2 + Phenylpyruvate  (cytosol)
   MetaNetX MNXR103123

255. Prephenate:NAD+ oxidoreductase(decarboxylating) (rxn01268_c0), EC 1.3.1.12
   NAD + Prephenate → CO2 + NADH + p-hydroxyphenylpyruvate  (cytosol)
   KEGG R01728; MetaNetX MNXR103121

256. melibiose transport in via symport (rxn05612_c0)
   H+ [extracellular space] + Melibiose [extracellular space] ⇌ H+ [cytosol] + Melibiose [cytosol]
   MetaNetX MNXR101460

257. Raffinose transport in via proton symport (rxn05643_c0)
   H+ [extracellular space] + Melitose [extracellular space] ⇌ H+ [cytosol] + Melitose [cytosol]

258. 1,2 diacylglycerol transport via flipping (periplasm to cytoplasm, n-C18:0) (rxn07917_c0)
   1,2-Diacyl-sn-glycerol dioctadecanoyl [extracellular space] ⇌ 1,2-Diacyl-sn-glycerol dioctadecanoyl [cytosol]

259. diacylglycerol kinase (n-C18:0) (rxn08299_c0), EC 2.7.1.107
   ATP + 1,2-Diacyl-sn-glycerol dioctadecanoyl → ADP + 1,2-dioctadecanoyl-sn-glycerol 3-phosphate  (cytosol)

260. CDP-diacylglycerol synthetase (n-C18:0) (rxn08311_c0), EC 2.7.7.41
   CTP + 1,2-dioctadecanoyl-sn-glycerol 3-phosphate → PPi + H+ + CDP-1,2-dioctadecanoylglycerol  (cytosol)

261. stearoyl-UDP-glucosyltransferase (monoglucosyl) (rxn10282_c0)
   UDP-glucose + 1,2-Diacyl-sn-glycerol dioctadecanoyl ⇌ UDP + Monoglucosyl-1,2 distearoylglycerol  (cytosol)

262. stearoyl-UDP-glucosyltransferase (diglucosyl) (rxn10273_c0)
   UDP-glucose + Monoglucosyl-1,2 distearoylglycerol ⇌ UDP + Diglucosyl-1,2 distearoylglycerol  (cytosol)

263. Chloride/proton antiport (rxn08233_c0)
   H+ [cytosol] + 2 Cl- [extracellular space] ⇌ H+ [extracellular space] + 2 Cl- [cytosol]
   MetaNetX MNXR96796

264. trehalose transport in via proton symporter (rxn09655_c0)
   H+ [extracellular space] + TRHL [extracellular space] ⇌ H+ [cytosol] + TRHL [cytosol]

265. S-adenosylmethione:2-demethylmenaquinone methyltransferase (rxn10094_c0)
   S-Adenosyl-L-methionine + 2-Demethylmenaquinone 8 → H+ + S-Adenosyl-homocysteine + Menaquinone 8  (cytosol)

266. Glutathione transport via proton symport (rxn12539_c0)
   H+ [extracellular space] + GSH [extracellular space] ⇌ H+ [cytosol] + GSH [cytosol]

267. Cellobiose transport via proton symport (rxn12598_c0)
   H+ [extracellular space] + CELB [extracellular space] ⇌ H+ [cytosol] + CELB [cytosol]

268. folate ABC transporter (rxn90019_c0)
   H2O [cytosol] + ATP [cytosol] + Folate [extracellular space] → Phosphate [cytosol] + H+ [cytosol] + ADP [cytosol] + Folate [cytosol]

269. folate transport via proton simport (rxn05255_c0)
   H+ [extracellular space] + Folate [extracellular space] ⇌ H+ [cytosol] + Folate [cytosol]

270. Siroheme transport via ABC system (rxn90020_c0)
   H2O [cytosol] + ATP [cytosol] + Siroheme [extracellular space] → Phosphate [cytosol] + H+ [cytosol] + ADP [cytosol] + Siroheme [cytosol]

271. L-Ascorbate:hydrogen-peroxide oxidoreductase (rxn00444_c0), EC 1.11.1.11
   H2O2 + L-Ascorbate → 2 H2O + Dehydroascorbate  (cytosol)
   MetaNetX MNXR106622

272. Shikimate:NADP+ 3-oxidoreductase (rxn01740_c0), EC 1.1.1.25
   NADP + Shikimate ⇌ H+ + NADPH + 3-Dehydroshikimate  (cytosol)
   KEGG R02413; MetaNetX MNXR104378

273. 3-Dehydroquinate hydro-lyase (rxn02213_c0), EC 4.2.1.10
   5-Dehydroquinate → H2O + 3-Dehydroshikimate  (cytosol)
   KEGG R03084; MetaNetX MNXR97449

274. Inorganic phosphate transporter (rxn05312_c0), EC 2.A.20.-.-
   Phosphate [extracellular space] + 2 H+ [extracellular space] ⇌ Phosphate [cytosol] + 2 H+ [cytosol]
   MetaNetX MNXR102872

275. CTP aminohydrolase (rxn00407_c0), EC 3.5.4.13
   H2O + H+ + CTP → NH3 + UTP  (cytosol)
   KEGG R00568; MetaNetX MNXR97202

276. UTP:alpha-D-glucose-1-phosphate uridylyltransferase (rxn00213_c0), EC 2.7.7.64, 2.7.7.9
   Glucose-1-phosphate + UTP ⇌ PPi + UDP-glucose  (cytosol)
   MetaNetX MNXR100022

277. UDPglucose:alpha-D-galactose-1-phosphate uridylyltransferase (rxn00701_c0), EC 2.7.7.12
   UDP-glucose + D-Galactose 1-phosphate ⇌ Glucose-1-phosphate + UDP-galactose  (cytosol)
   MetaNetX MNXR105090

278. ATP:UDP phosphotransferase (rxn00117_c0), EC 2.7.4.6
   ATP + UDP ⇌ ADP + UTP  (cytosol)
   KEGG R00156; MetaNetX MNXR101935

279. N-Acetyl-D-glucosamine-6-phosphate amidohydrolase (rxn01484_c0), EC 3.5.1.25
   H2O + N-Acetyl-D-glucosamine 6-phosphate → Acetate + D-Glucosamine phosphate  (cytosol)
   KEGG R02059; MetaNetX MNXR95528

280. N-Acetyl-D-glucosamine 1-phosphate 1,6-phosphomutase (rxn01505_c0), EC 5.4.2.3
   N-Acetyl-D-glucosamine 6-phosphate ⇌ N-Acetyl-D-glucosamine1-phosphate  (cytosol)

281. transport of citrate [extraorganism-cytosol](secondary symport) (rxn12371_c0)
   H+ [extracellular space] + Citrate [periplasm] ⇌ H+ [cytosol] + Citrate [cytosol]

282. Transport of citrate, extracellular (rxn05211_c0), EC 2.A.1.6.-
   3 H+ [extracellular space] + Citrate [extracellular space] ⇌ 3 H+ [cytosol] + Citrate [cytosol]

283. acetyl-CoA:oxaloacetate C-acetyltransferase [(pro-S)-carboxymethyl-forming, ADP-phosphorylating] (rxn00257_c0), EC 2.3.3.8
   ATP + CoA + Citrate → Phosphate + ADP + Acetyl-CoA + Oxaloacetate  (cytosol)
   KEGG R00352; MetaNetX MNXR95268

284. 2-dehydro-3-deoxy-D-arabinonate hydro-lyase (2,5-dioxopentanoate-forming) (rxn16048_c0), EC 4.2.1.141
   2-Dehydro-3-deoxy-D-xylonate → H2O + 2,5-Dioxopentanoate  (cytosol)

285. ditrans,hexacis-nonaprenyl-diphosphate:isopentenyl-diphosphate (rxn32623_c0), EC 2.5.1.31
   Isopentenyldiphosphate + ditrans,hexacis-Nonaprenyl diphosphate → PPi + 3 H+ + all trans Decaprenyl diphosphate  (cytosol)

286. Di-trans-poly-cis-decaprenylcistransferase (rxn33674_c0), EC 2.5.1.31
   Isopentenyldiphosphate + all trans Decaprenyl diphosphate → PPi + H+ + Bactoprenyl diphosphate  (cytosol)

287. Glycolate:NADP+ oxidoreductase (rxn00324_c0), EC 1.1.1.26
   NADP + Glycolate ⇌ H+ + Glyoxalate + NADPH  (cytosol)
   KEGG R00465; MetaNetX MNXR100332

288. Propionyladenylate:CoA propionyltransferase (rxn00675_c0), EC 6.2.1.17
   CoA + Propionyladenylate → H+ + AMP + Propionyl-CoA  (cytosol)
   KEGG R00926; MetaNetX MNXR106754

289. L-glutamate 5-semialdehyde dehydratase (spontaneous) (rxn02374_c0)
   L-Glutamate5-semialdehyde → H2O + H+ + 1-Pyrroline-5-carboxylate  (cytosol)
   KEGG R03314; MetaNetX MNXR99897

290. L-Proline:NAD+ 5-oxidoreductase (rxn00929_c0), EC 1.5.1.2
   2 H+ + NADH + 1-Pyrroline-5-carboxylate → NAD + L-Proline  (cytosol)
   KEGG R01248; MetaNetX MNXR102303

291. TRANS-RXNAVI-26716.ce (rxn29736_c0)
   GTP [cytosol] + H+ [extracellular space] → H+ [cytosol] + GTP [extracellular space]

292. ATP:2-amino-4-hydroxy-6-hydroxymethyl-7,8-dihydropteridine 6'-pyrophosphotransferase (rxn02503_c0), EC 2.7.6.3
   ATP + 6-hydroxymethyl dihydropterin → H+ + AMP + 2-Amino-4-hydroxy-6-hydroxymethyl-7-8-dihydropteridinediphosphate  (cytosol)
   KEGG R03503; MetaNetX MNXR100694

293. dCMP aminohydrolase (rxn01217_c0), EC 3.5.4.12
   H2O + H+ + dCMP → NH3 + dUMP  (cytosol)
   KEGG R01663; MetaNetX MNXR97185

294. ATP:dUDP phosphotransferase (rxn01678_c0), EC 2.7.4.6
   ATP + dUDP ⇌ ADP + dUTP  (cytosol)
   KEGG R02331; MetaNetX MNXR101938

295. mycothiol:NAD+ oxidoreductase (rxn03981_c0), EC 1.8.1.15
   NAD + 2 Mycothiol ⇌ H+ + NADH + Mycothione  (cytosol)
   KEGG R05715, R06289; MetaNetX MNXR109779

296. ADNt2r (rxn05318_c0)
   H+ [extracellular space] + Adenosine [extracellular space] ⇌ H+ [cytosol] + Adenosine [cytosol]
   MetaNetX MNXR95461

297. Adenosine aminohydrolase (rxn01137_c0), EC 3.5.4.4
   H2O + H+ + Adenosine → NH3 + Inosine  (cytosol)
   KEGG R01560; MetaNetX MNXR95432

298. INSt2r (rxn05316_c0)
   H+ [extracellular space] + Inosine [extracellular space] ⇌ H+ [cytosol] + Inosine [cytosol]
   MetaNetX MNXR100850

299. NAD transport, nuclear through pores (rxn13361_c0)
   NAD [extracellular space] ⇌ NAD [cytosol]
   MetaNetX MNXR101900

300. Xanthosine transport via proton symport (rxn05680_c0)
   H+ [extracellular space] + Xanthosine [extracellular space] ⇌ H+ [cytosol] + Xanthosine [cytosol]
   MetaNetX MNXR105246

301. Extracellular xylan degradation (rxn90113_c0), EC 3.2.1.8
   49 H2O + Xylan-b-1-4-e0 → 50 Xylan-b-1-4-e0  (extracellular space)

302. dCTP aminohydrolase (rxn01672_c0), EC 3.5.4.13
   H2O + H+ + dCTP → NH3 + dUTP  (cytosol)
   KEGG R02325; MetaNetX MNXR97201

303. Lactose transport via proton symport (periplasm) (rxn08781_c0)
   H+ [extracellular space] + LACT [extracellular space] ⇌ H+ [cytosol] + LACT [cytosol]

304. methylmalonyl-CoA carboxy-lyase (rxn15539_c0), EC 4.1.1.9
   H+ + L-methylmalonyl-CoA → CO2 + Propionyl-CoA  (cytosol)

305. L-2-amino-3-oxobutanoate decarboxylation (spontaneous) (rxn02666_c0)
   H+ + L-2-Amino-acetoacetate → CO2 + Aminoacetone  (cytosol)
   KEGG R03758; MetaNetX MNXR95851

306. Maltose permease MAL31 (rxn05605_c0), EC 2.A.56.-.-
   2 H+ [extracellular space] + L-Malate [extracellular space] ⇌ 2 H+ [cytosol] + L-Malate [cytosol]

307. cytidine transport in via sodium symport (rxn10857_c0)
   Na+ [extracellular space] + Cytidine [extracellular space] ⇌ Cytidine [cytosol] + Na+ [cytosol]

308. Heme transport via ABC system (rxn05148_c0)
   H2O [cytosol] + ATP [cytosol] + Heme [extracellular space] → Phosphate [cytosol] + H+ [cytosol] + ADP [cytosol] + Heme [cytosol]
   Genes: AP009256_1_99

309. heme-transporting ATPase (rxn09115_c0), EC 3.6.3.41
   H2O [cytosol] + ATP [cytosol] + Heme [cytosol] → Phosphate [cytosol] + H+ [cytosol] + ADP [cytosol] + Heme [extracellular space]
   Genes: AP009256_1_99

310. zinc transport via ABC system (rxn05150_c0), EC 3.A.1.15.-, 7.2.2.s
   H2O [cytosol] + ATP [cytosol] + Zn2+ [extracellular space] → Phosphate [cytosol] + H+ [cytosol] + ADP [cytosol] + Zn2+ [cytosol]
   Genes: AP009256_1_1353 or AP009256_1_420 or AP009256_1_59
   MetaNetX MNXR105281

311. Zn2+-exporting ATPase (rxn09388_c0), EC 3.6.3.5, 7.2.2.j
   H2O [cytosol] + ATP [cytosol] + Zn2+ [cytosol] → Phosphate [cytosol] + H+ [cytosol] + ADP [cytosol] + Zn2+ [extracellular space]
   Genes: AP009256_1_1353 or AP009256_1_420 or AP009256_1_59
   MetaNetX MNXR105277

312. zinc (Zn+2) transport out via proton antiport (periplasm) (rxn09389_c0)
   Zn2+ [cytosol] + 2 H+ [extracellular space] ⇌ 2 H+ [cytosol] + Zn2+ [extracellular space]
   Genes: AP009256_1_1450
   MetaNetX MNXR105278

313. ATP phosphohydrolase (polar-amino-acid-importing) (rxn05151_c0), EC 3.6.3.21
   H2O [cytosol] + ATP [cytosol] + L-Lysine [extracellular space] → Phosphate [cytosol] + H+ [cytosol] + ADP [cytosol] + L-Lysine [cytosol]
   Genes: AP009256_1_1313 or AP009256_1_487 or AP009256_1_598 or AP009256_1_599
   MetaNetX MNXR101265

314. L-lysine transport out via proton antiport reversible (rxn05305_c0)
   L-Lysine [cytosol] + H+ [extracellular space] → H+ [cytosol] + L-Lysine [extracellular space]
   Genes: AP009256_1_1474 or AP009256_1_306 or AP009256_1_88

315. Lysine transporter (rxn08854_c0)
   L-Lysine [extracellular space] + H+ [extracellular space] ⇌ H+ [cytosol] + L-Lysine [cytosol]
   Genes: AP009256_1_1474 or AP009256_1_306 or AP009256_1_88
   MetaNetX MNXR101266

316. ATP phosphohydrolase (polar-amino-acid-importing) (rxn05154_c0), EC 3.6.3.21, 3.A.1.3.-
   H2O [cytosol] + ATP [cytosol] + L-Arginine [extracellular space] → Phosphate [cytosol] + H+ [cytosol] + ADP [cytosol] + L-Arginine [cytosol]
   Genes: AP009256_1_1313 or AP009256_1_487 or AP009256_1_598 or AP009256_1_599
   MetaNetX MNXR95952

317. Arginine symporter (rxn05303_c0)
   L-Arginine [extracellular space] + H+ [extracellular space] ⇌ H+ [cytosol] + L-Arginine [cytosol]
   Genes: AP009256_1_1474 or AP009256_1_306 or AP009256_1_88

318. L-arginine transport out via proton antiport (cytoplasm to periplasm) (rxn08154_c0)
   L-Arginine [cytosol] + H+ [extracellular space] → H+ [cytosol] + L-Arginine [extracellular space]
   Genes: AP009256_1_1474 or AP009256_1_306 or AP009256_1_88

319. ornithine transport via ABC system (rxn05156_c0), EC 3.6.3.21
   H2O [cytosol] + ATP [cytosol] + Ornithine [extracellular space] → Phosphate [cytosol] + H+ [cytosol] + ADP [cytosol] + Ornithine [cytosol]
   Genes: AP009256_1_1313 or AP009256_1_487 or AP009256_1_598 or AP009256_1_599
   MetaNetX MNXR102222

320. Arginine permease (rxn05628_c0)
   Ornithine [extracellular space] + H+ [extracellular space] ⇌ H+ [cytosol] + Ornithine [cytosol]
   Genes: AP009256_1_306

321. ornithine mitochondrial transport via proton antiport (rxn09731_c0)
   Ornithine [cytosol] + H+ [extracellular space] → H+ [cytosol] + Ornithine [extracellular space]
   Genes: AP009256_1_306

322. nonpolar-amino-acid-transporting ATPase (rxn05161_c0), EC 3.6.3.22
   H2O [cytosol] + ATP [cytosol] + L-Leucine [extracellular space] → Phosphate [cytosol] + H+ [cytosol] + ADP [cytosol] + L-Leucine [cytosol]
   Genes: AP009256_1_456 or AP009256_1_458 or AP009256_1_459
   MetaNetX MNXR101054

323. L-leucine transport in via sodium symport (rxn05240_c0)
   L-Leucine [extracellular space] + Na+ [extracellular space] ⇌ L-Leucine [cytosol] + Na+ [cytosol]
   Genes: AP009256_1_1474 or AP009256_1_306
   MetaNetX MNXR101056

324. Branched chain amino acid:H+ symporter (Leucine) (rxn05243_c0)
   L-Leucine [extracellular space] + H+ [extracellular space] ⇌ H+ [cytosol] + L-Leucine [cytosol]
   Genes: AP009256_1_1474 or AP009256_1_306

325. L-leucine transport in via proton antiport (vacuolar) (rxn13339_c0)
   L-Leucine [cytosol] + H+ [extracellular space] → H+ [cytosol] + L-Leucine [extracellular space]
   Genes: AP009256_1_1474 or AP009256_1_306
   MetaNetX MNXR101058

326. putrescine transport via ABC system (rxn05163_c0), EC 3.6.3.31
   H2O [cytosol] + ATP [cytosol] + Putrescine [extracellular space] → Phosphate [cytosol] + H+ [cytosol] + ADP [cytosol] + Putrescine [cytosol]
   Genes: AP009256_1_1642 or AP009256_1_199
   MetaNetX MNXR103338

327. putrescine transport in via proton antiport, irreversible (rxn13392_c0)
   Putrescine [cytosol] + H+ [extracellular space] → H+ [cytosol] + Putrescine [extracellular space]

328. ATP phosphohydrolase (polar-amino-acid-importing) (rxn05164_c0), EC 3.6.3.21
   H2O [cytosol] + ATP [cytosol] + L-Histidine [extracellular space] → Phosphate [cytosol] + H+ [cytosol] + ADP [cytosol] + L-Histidine [cytosol]
   Genes: AP009256_1_1039
   MetaNetX MNXR100644

329. HISt2 (rxn05299_c0)
   L-Histidine [extracellular space] + H+ [extracellular space] ⇌ H+ [cytosol] + L-Histidine [cytosol]
   Genes: AP009256_1_1474 or AP009256_1_64 or AP009256_1_88 or AP009256_1_92

330. L-histidine transport in via proton antiport (vacuolar) (rxn13314_c0)
   L-Histidine [cytosol] + H+ [extracellular space] → H+ [cytosol] + L-Histidine [extracellular space]
   Genes: AP009256_1_1474 or AP009256_1_64 or AP009256_1_88 or AP009256_1_92

331. Cobalt-ABC transport (rxn05166_c0)
   H2O [cytosol] + ATP [cytosol] + Co2+ [extracellular space] → Phosphate [cytosol] + H+ [cytosol] + ADP [cytosol] + Co2+ [cytosol]
   Genes: AP009256_1_1238 or AP009256_1_1353 or AP009256_1_1580 or AP009256_1_1581 or AP009256_1_59 or AP009256_1_762 or AP009256_1_99

332. Cobalt (Co+2) ABC transporter (periplasm) (rxn08239_c0)
   H2O [cytosol] + ATP [cytosol] + Co2+ [cytosol] → Phosphate [cytosol] + H+ [cytosol] + ADP [cytosol] + Co2+ [extracellular space]
   Genes: AP009256_1_1238 or AP009256_1_1353 or AP009256_1_1580 or AP009256_1_1581 or AP009256_1_59 or AP009256_1_762 or AP009256_1_99

333. cobalt (Co+2) transport out via proton antiport (periplasm) (rxn08240_c0)
   Co2+ [cytosol] + 2 H+ [extracellular space] ⇌ 2 H+ [cytosol] + Co2+ [extracellular space]
   Genes: AP009256_1_1450

334. ATP phosphohydrolase (polar-amino-acid-importing) (rxn05169_c0), EC 3.6.3.21
   H2O [cytosol] + ATP [cytosol] + L-Threonine [extracellular space] → Phosphate [cytosol] + H+ [cytosol] + ADP [cytosol] + L-Threonine [cytosol]
   Genes: AP009256_1_1313 or AP009256_1_456 or AP009256_1_458 or AP009256_1_487 or AP009256_1_524 or AP009256_1_598 or AP009256_1_599

335. THRt2 (rxn05300_c0)
   L-Threonine [extracellular space] + H+ [extracellular space] ⇌ H+ [cytosol] + L-Threonine [cytosol]
   Genes: AP009256_1_1474 or AP009256_1_88 or AP009256_1_92
   MetaNetX MNXR104850

336. L-threonine efflux transport via proton antiport (periplasm) (rxn09304_c0)
   L-Threonine [cytosol] + H+ [extracellular space] → H+ [cytosol] + L-Threonine [extracellular space]
   Genes: AP009256_1_1474 or AP009256_1_88 or AP009256_1_92
   MetaNetX MNXR104851

337. L-threonine  via sodium symport (periplasm) (rxn09306_c0)
   L-Threonine [extracellular space] + Na+ [extracellular space] ⇌ L-Threonine [cytosol] + Na+ [cytosol]
   Genes: AP009256_1_1474 or AP009256_1_88 or AP009256_1_92

338. transport of l-threonine [cytosol-extraorganism](secondary antiport) (rxn12456_c0)
   L-Threonine [cytosol] + H+ [extracellular space] ⇌ H+ [cytosol] + L-Threonine [periplasm]
   Genes: AP009256_1_1474 or AP009256_1_88 or AP009256_1_92

339. L-arabinose transport via ABC system (rxn05173_c0)
   H2O [cytosol] + ATP [cytosol] + L-Arabinose [extracellular space] → Phosphate [cytosol] + H+ [cytosol] + ADP [cytosol] + L-Arabinose [cytosol]
   Genes: AP009256_1_1642

340. L-arabinose transport via proton symport (rxn05500_c0)
   L-Arabinose [extracellular space] + H+ [extracellular space] ⇌ H+ [cytosol] + L-Arabinose [cytosol]
   Genes: AP009256_1_1583 or AP009256_1_386

341. L-arabinose transport via proton antiport (periplasm) (rxn08141_c0)
   L-Arabinose [cytosol] + H+ [extracellular space] → H+ [cytosol] + L-Arabinose [extracellular space]
   Genes: AP009256_1_1583 or AP009256_1_386

342. nickel transport via ABC system (rxn05174_c0), EC 3.6.3.24, 7.2.2.i
   H2O [cytosol] + ATP [cytosol] + Ni2+ [extracellular space] → Phosphate [cytosol] + H+ [cytosol] + ADP [cytosol] + Ni2+ [cytosol]
   Genes: AP009256_1_1238 or AP009256_1_1580 or AP009256_1_1581 or AP009256_1_1630 or AP009256_1_99

343. Nickle (Ni+2) ABC transporter (periplasm) (rxn08989_c0)
   H2O [cytosol] + ATP [cytosol] + Ni2+ [cytosol] → Phosphate [cytosol] + H+ [cytosol] + ADP [cytosol] + Ni2+ [extracellular space]
   Genes: AP009256_1_1238 or AP009256_1_1580 or AP009256_1_1581 or AP009256_1_1630 or AP009256_1_99

344. nickle (Ni+2) transport out via proton antiport (periplasm) (rxn08990_c0)
   Ni2+ [cytosol] + 2 H+ [extracellular space] ⇌ 2 H+ [cytosol] + Ni2+ [extracellular space]
   Genes: AP009256_1_1450

345. nonpolar-amino-acid-transporting ATPase (rxn05179_c0), EC 3.6.3.22
   H2O [cytosol] + ATP [cytosol] + L-Isoleucine [extracellular space] → Phosphate [cytosol] + H+ [cytosol] + ADP [cytosol] + L-Isoleucine [cytosol]
   Genes: AP009256_1_456 or AP009256_1_458 or AP009256_1_459
   MetaNetX MNXR100821

346. L-isoleucine transport in via sodium symport (rxn05241_c0)
   L-Isoleucine [extracellular space] + Na+ [extracellular space] ⇌ L-Isoleucine [cytosol] + Na+ [cytosol]
   Genes: AP009256_1_1474 or AP009256_1_306 or AP009256_1_512
   MetaNetX MNXR100823

347. Branched chain amino acid:H+ symporter (Isoleucine) (rxn05244_c0)
   L-Isoleucine [extracellular space] + H+ [extracellular space] ⇌ H+ [cytosol] + L-Isoleucine [cytosol]
   Genes: AP009256_1_1474 or AP009256_1_306 or AP009256_1_512

348. L-isoleucine transport in via proton antiport (vacuolar) (rxn13321_c0)
   L-Isoleucine [cytosol] + H+ [extracellular space] → H+ [cytosol] + L-Isoleucine [extracellular space]
   Genes: AP009256_1_1474 or AP009256_1_306 or AP009256_1_512
   MetaNetX MNXR100825

349. nonpolar-amino-acid-transporting ATPase (rxn05219_c0), EC 3.6.3.22
   H2O [cytosol] + ATP [cytosol] + L-Methionine [extracellular space] → Phosphate [cytosol] + H+ [cytosol] + ADP [cytosol] + L-Methionine [cytosol]
   Genes: AP009256_1_1040 or AP009256_1_459
   MetaNetX MNXR101489

350. L-methionine transport out via proton antiport (rxn05615_c0)
   L-Methionine [cytosol] + H+ [extracellular space] → H+ [cytosol] + L-Methionine [extracellular space]
   Genes: AP009256_1_1474
   MetaNetX MNXR101491

351. L-methionine reversible transport via proton symport (rxn09672_c0)
   H+ [extracellular space] + L-Methionine [extracellular space] ⇌ H+ [cytosol] + L-Methionine [cytosol]
   Genes: AP009256_1_1474

352. ATP phosphohydrolase (polar-amino-acid-importing) (rxn05237_c0), EC 3.6.3.21
   H2O [cytosol] + ATP [cytosol] + L-Cysteine [extracellular space] → Phosphate [cytosol] + H+ [cytosol] + ADP [cytosol] + L-Cysteine [cytosol]
   Genes: AP009256_1_1313 or AP009256_1_487 or AP009256_1_598 or AP009256_1_599
   MetaNetX MNXR97025

353. L-cysteine export via ABC system (cytoplasm to periplasm) (rxn08280_c0)
   H2O [cytosol] + ATP [cytosol] + L-Cysteine [cytosol] → Phosphate [cytosol] + H+ [cytosol] + ADP [cytosol] + L-Cysteine [extracellular space]
   Genes: AP009256_1_1313 or AP009256_1_487 or AP009256_1_598 or AP009256_1_599
   MetaNetX MNXR97026

354. L-cysteine reversible transport via proton symport (rxn09690_c0)
   H+ [extracellular space] + L-Cysteine [extracellular space] ⇌ H+ [cytosol] + L-Cysteine [cytosol]
   Genes: AP009256_1_1474 or AP009256_1_88 or AP009256_1_92
   MetaNetX MNXR97027

355. L-asparagine transport in via proton symport (rxn05508_c0)
   H+ [extracellular space] + L-Asparagine [extracellular space] ⇌ H+ [cytosol] + L-Asparagine [cytosol]
   Genes: AP009256_1_1474 or AP009256_1_88 or AP009256_1_92
   MetaNetX MNXR96066

356. L-asparagine transport in via proton antiport (vacuolar) (rxn13229_c0)
   L-Asparagine [cytosol] + H+ [extracellular space] → H+ [cytosol] + L-Asparagine [extracellular space]
   Genes: AP009256_1_1474 or AP009256_1_88 or AP009256_1_92

357. L-asparagine transport via ABC system (periplasm) (rxn08160_c0), EC 3.6.3.21
   H2O [cytosol] + ATP [cytosol] + L-Asparagine [extracellular space] → Phosphate [cytosol] + H+ [cytosol] + ADP [cytosol] + L-Asparagine [cytosol]
   Genes: AP009256_1_1313 or AP009256_1_487 or AP009256_1_524 or AP009256_1_598 or AP009256_1_599

358. calcium efflux  via ABC system (rxn05513_c0), EC 3.6.3.-, 3.6.3.8, 7.2.2.h
   H2O [cytosol] + ATP [cytosol] + Ca2+ [cytosol] → Phosphate [cytosol] + H+ [cytosol] + ADP [cytosol] + Ca2+ [extracellular space]
   Genes: AP009256_1_1630
   MetaNetX MNXR96435

359. calcium transport via ABC system (rxn10447_c0), EC 3.6.3.-
   H2O [cytosol] + ATP [cytosol] + Ca2+ [extracellular space] → Phosphate [cytosol] + H+ [cytosol] + ADP [cytosol] + Ca2+ [cytosol]
   Genes: AP009256_1_1630
   MetaNetX MNXR96434

360. calcium transport in/out via proton antiporter (rxn05514_c0), EC 2.A.19.-.-
   2 H+ [extracellular space] + Ca2+ [cytosol] ⇌ 2 H+ [cytosol] + Ca2+ [extracellular space]

361. Cadmium-translocating P-type ATPase (rxn05516_c0), EC 3.6.3.3, 3.6.3.46, 3.A.3.-.-
   H2O [cytosol] + ATP [cytosol] + Cd2+ [cytosol] → Phosphate [cytosol] + H+ [cytosol] + ADP [cytosol] + Cd2+ [extracellular space]
   Genes: AP009256_1_1353 or AP009256_1_1630 or AP009256_1_59

362. cadmium (Cd+2) transport out via proton antiport (periplasm) (rxn08196_c0)
   H+ [extracellular space] + Cd2+ [cytosol] ⇌ H+ [cytosol] + Cd2+ [extracellular space]

363. cadmium transport in via ABC system (rxn10453_c0)
   H2O [cytosol] + ATP [cytosol] + Cd2+ [extracellular space] → Phosphate [cytosol] + H+ [cytosol] + ADP [cytosol] + Cd2+ [cytosol]
   Genes: AP009256_1_1353 or AP009256_1_1630 or AP009256_1_59

364. Copper-transporting ATPase (rxn05528_c0), EC 3.6.3.-, 3.6.3.4, 3.A.3.-.-
   H2O [cytosol] + ATP [cytosol] + Cu2+ [cytosol] → Phosphate [cytosol] + H+ [cytosol] + ADP [cytosol] + Cu2+ [extracellular space]
   Genes: AP009256_1_1353
   MetaNetX MNXR96950

365. Copper transport via ABC system (rxn10481_c0)
   H2O [cytosol] + ATP [cytosol] + Cu2+ [extracellular space] → Phosphate [cytosol] + H+ [cytosol] + ADP [cytosol] + Cu2+ [cytosol]
   Genes: AP009256_1_1353

366. monosaccharide-transporting ATPase (rxn05160_c0), EC 3.6.3.17
   H2O [cytosol] + ATP [cytosol] + D-Ribose [extracellular space] → Phosphate [cytosol] + H+ [cytosol] + ADP [cytosol] + D-Ribose [cytosol]
   MetaNetX MNXR104034

367. D-ribose transport out via ABC system (rxn05644_c0), EC 3.A.1.2.-
   H2O [cytosol] + ATP [cytosol] + D-Ribose [cytosol] → Phosphate [cytosol] + H+ [cytosol] + ADP [cytosol] + D-Ribose [extracellular space]